CoA synthesis in Alcaligenes faecalis subsp faecalis NCIB 8687
Subsystem of AGORA2 Alcaligenes faecalis subsp faecalis NCIB 8687, a genome-scale metabolic model of Alcaligenes faecalis subsp faecalis NCIB 8687, version 2.01. It holds 12 reactions and 11 genes.

1. acyl-carrier protein synthase (ACPS1), EC 2.7.8.7
   apoprotein + CoA -> acyl carrier protein + H+ + adenosine 3,5-bismonophosphate(4-)  (cytosol)
   Genes: g.24921.CDS.271

2. ATP:Pantothenate 4-Phosphotransferase (r0578), EC 2.7.1.33
   ATP + pantetheine <-> ADP + H+ + Pantetheine 4-phosphate  (cytosol)
   Genes: 1156918.4.3013_9.peg

3. Phosphopantetheine Adenylyltransferase (Ec 2.7.7.3) (PTPAT)
   ATP + H+ + Pantetheine 4-phosphate -> Dephospho-CoA + Diphosphate  (cytosol)
   Genes: 1156918.4.1731_15.peg

4. Dephospho Coenzyme A Kinase (DPCOAK), EC 2.7.1.24
   ATP + Dephospho-CoA -> ADP + CoA + H+  (cytosol)
   Genes: 1156918.4.1548_12.peg

5. 2 dehydropantoate formaldehyde lyase 3 methyl 2 oxobutanoate forming (2DHPL)
   2-Dehydropantoate <-> 3-methyl-2-oxobutanoate + formaldehyde  (cytosol)
   Genes: g.24921.CDS.2270

6. 3-methyl-2-oxobutanoate hydroxymethyltransferase (MOHMT), EC 2.1.2.11
   3-methyl-2-oxobutanoate + H2O + 5,10-Methylenetetrahydrofolate -> 2-Dehydropantoate + 5,6,7,8-Tetrahydrofolate  (cytosol)
   Genes: 1156918.4.3438.peg

7. 2 dehydropantoate 2 reductase (DPRr), EC 1.1.1.169
   2-Dehydropantoate + H+ + NADPH <-> NADP+ + (R)-Pantoate  (cytosol)
   Genes: g.24921.CDS.1629 or g.24921.CDS.164

8. pantothenate synthase (PANTS), EC 6.3.2.1
   beta-alanine + ATP + (R)-Pantoate -> AMP + H+ + (R)-Pantothenate + Diphosphate  (cytosol)
   Genes: 1156918.4.1551.peg

9. Pantothenate Kinase (PNTK), EC 2.7.1.33
   ATP + (R)-Pantothenate -> D-4-Phosphopantothenate + ADP + H+  (cytosol)
   Genes: 1156918.4.3013_9.peg

10. Phosphopantothenate-Cysteine Ligase (PPNCL3), EC 6.3.2.-, 6.3.2.5
   D-4-Phosphopantothenate + ATP + L-cysteine -> N-((R)-4-Phosphopantothenoyl)-L-cysteine + AMP + H+ + Diphosphate  (cytosol)
   Genes: 1156918.4.peg.1238

11. Phosphopantothenoylcysteine Decarboxylase (PPCDC), EC 4.1.1.36
   N-((R)-4-Phosphopantothenoyl)-L-cysteine + H+ -> CO2 + Pantetheine 4-phosphate  (cytosol)
   Genes: 1156918.4.1238.peg

12. (R)-4-Phosphopantothenate:L-Cysteine Ligase Ec:6.3.2.5 (r0671)
   D-4-Phosphopantothenate + CTP + L-cysteine -> N-((R)-4-Phosphopantothenoyl)-L-cysteine + CMP + H+ + Diphosphate  (cytosol)
   Genes: 1156918.4.1238.peg